NP_bin_11_pep (JianfengLiu1/Biohydrogen_GEMs_iMeta): Reactions with no subsystem
Organism: an organism or community that the file does not name
17 reactions and 4 genes.

reaction | equation | compartment | EC | gene rule | PMID
ALAD_L2: L-alanine dehydrogenase | 2 H+ + NADH + Ammonia + Pyruvate -> L-Alanine + H2O + NAD+ | cytosol | - | NP_bin_11_GM000055 | -
Growth: Biomass reaction | 0.000223 10-Formyltetrahydrofolate + 0.513689 L-Alanine + 0.000223 S-Adenosyl-L-methionine + 0.295792 L-Arginine + 0.241055 L-Asparagine + 0.241055 L-Aspartate + 54.1248 ATP + 0.005205 Calcium + 0.005205 Chloride + 0.000576 CoA + 0.0001 Co2+ + 0.133508 CTP + 0.000709 Copper + 0.09158 L-Cysteine + 0.026166 DATP + 0.027017 DCTP + 0.027017 DGTP + 0.026166 DTTP + 0.000223 FAD + 0.006715 Fe2+ + 0.007808 Iron (Fe3+) + 0.26316 L-Glutamine + 0.26316 L-Glutamate + 0.612638 Glycine + 0.215096 GTP + 48.6015 H2O + 0.094738 L-Histidine + 0.290529 L-Isoleucine + 0.195193 Potassium + 0.450531 L-Leucine + 0.343161 L-Lysine + 0.153686 L-Methionine + 0.008675 Magnesium + 0.000223 5,10-Methylenetetrahydrofolate + 0.000691 Manganese + 0.0001 Menaquinol 8 + 0.001831 NAD+ + 0.000447 NADP+ + 0.185265 L-Phenylalanine + 0.221055 L-Proline + 0.000223 Pyridoxal 5'-phosphate + 0.000223 Riboflavin C17H20N4O6 + 0.215792 L-Serine + 0.004338 Sulfate + 0.000223 5,6,7,8-Tetrahydrofolate + 0.000223 Thiamine diphosphate + 0.253687 L-Threonine + 0.056843 L-Tryptophan + 0.137896 L-Tyrosine + 0.1 Undecaprenyl-diphospho-N-acetylmuramoyl-(N-acetylglucosamine)-L-ala-D-glu-meso-2,6-diaminopimeloyl-D-ala-D-ala + 0.144104 UTP + 0.423162 L-Valine + 0.000341 Zinc -> 53.95 ADP + 53.95 H+ + 53.9457 Phosphate + 0.773903 Diphosphate | cytosol | - | - | -
CTPS1_2: CTP synthase (NH3) | ATP + Ammonia + UTP -> ADP + CTP + H+ + Phosphate | cytosol | - | NP_bin_11_GM000384 | -
FTR: Ferredoxin thioredoxin reductase | 2 Reduced ferredoxin + 2 H+ + Oxidized thioredoxin -> 2 Oxidized ferredoxin + Reduced thioredoxin | cytosol | 1.8.7.2 | - | -
NOX: NADH oxidase | H+ + NADH + O2 -> Hydrogen peroxide + NAD+ | cytosol | 1.6.3.1, 1.6.3.3 | NP_bin_11_GM000107 and NP_bin_11_GM000108 | -
PTHPS3: 6-pyruvoyl tetrahydro pterin synthase(2ahhmp forming) | 2-Amino-4-hydroxy-6-(erythro-1,2,3-trihydroxypropyl)dihydropteridine triphosphate + H2O -> Glycolaldehyde + 2 Amino 4 hydroxy 6 hydroxymethyl 7 8 dihydropteridine + Inorganic triphosphate | cytosol | - | - | -
PRBT | H+ + Ammonia + 5-Phospho-alpha-D-ribose 1-diphosphate -> Diphosphate + 5-Phospho-beta-D-ribosylamine | cytosol | - | - | -
PDC | 2-(alpha-Hydroxyethyl)thiamine diphosphate <-> Acetaldehyde + Thiamine diphosphate | cytosol | - | - | -
NADH | NADH <-> NAD+ | cytosol | - | - | -
NADPH | NADPH <-> NADP+ | cytosol | - | - | -
GOR1: Glycine oxidoreductase (NADH) | Glyoxylate + 2 H+ + NADH + Ammonia -> Glycine + H2O + NAD+ | cytosol | - | NP_bin_11_GM000055 | -
GOX: Glycine oxidase | Glycine + H2O + O2 -> Glyoxylate + Hydrogen peroxide + H+ + Ammonia | cytosol | - | - | -
MASMU: METHYLASPARTATE-MUTASE-RXN | L-Glutamate -> Threo-3-methyl-L-aspartate(1-) | cytosol | - | - | -
BMAAT: RXN-7751 | 2-Oxoglutarate + Threo-3-methyl-L-aspartate(1-) -> 2-methyl-3-oxosuccinate(2-) + L-Glutamate | cytosol | - | - | -
MOADC: RXN-7746 | 2-methyl-3-oxosuccinate(2-) + H+ -> 2-Oxobutanoate + CO2 | cytosol | - | - | -
PSTA: Phosphoserine aminotransferase | 3-Phosphohydroxypyruvate + L-Glutamate <-> O-Phospho-L-serine + 2-Oxoglutarate | cytosol | - | - | -
PSP_1: O-phospho-L-serine phosphohydrolase | H2O + O-Phospho-L-serine -> 2 H+ + Phosphate + L-Serine | cytosol | - | - | -